Tyrosine metabolism - Hymenobacter sp. DG25A
KEGG pathway hye00350
Organism: Hymenobacter sp. DG25A (Prokaryotes > Bacteria > Bacteroidota > Hymenobacter)
Genes are placed on KEGG's reference pathway by orthology. The organism may not use every step.
Class: Metabolism > Amino acid metabolism

Tyrosine degradation, tyrosine => homogentisate (module M00044, partly present):
1) L-Tyrosine <=> 3-(4-Hydroxyphenyl)pyruvate. L-Tyrosine + 2-Oxoglutarate <=> 3-(4-Hydroxyphenyl)pyruvate + L-Glutamate (R00734, EC 2.6.1.1, 2.6.1.9). Catalysed by aspartate aminotransferase: AM218_04210, AM218_07110, AM218_09755, AM218_11345; histidinol-phosphate aminotransferase: AM218_06250.
2) 3-(4-Hydroxyphenyl)pyruvate => Homogentisate. 3-(4-Hydroxyphenyl)pyruvate + Oxygen <=> Homogentisate + CO2 (R02521, EC 1.13.11.27). Catalysed by 4-hydroxyphenylpyruvate dioxygenase: AM218_04265.
3) Homogentisate => 4-Maleylacetoacetate. Homogentisate + Oxygen <=> 4-Maleylacetoacetate (R02519, EC 1.13.11.5). Catalysed by homogentisate 1,2-dioxygenase: AM218_15250.
4) 4-Maleylacetoacetate => 4-Fumarylacetoacetate. Reaction R03181. No gene is listed for this step.
5) 4-Fumarylacetoacetate => Acetoacetate + Fumarate. Acetoacetate + Fumarate <=> 4-Fumarylacetoacetate + H2O (R01364, EC 3.7.1.2). Catalysed by fumarylacetoacetase: AM218_07020.

Further reactions:
- Succinate semialdehyde => Succinate. Succinate semialdehyde + NAD+ + H2O <=> Succinate + NADH + H+ (R00713, EC 1.2.1.16). Catalysed by succinate-semialdehyde dehydrogenase / glutarate-semialdehyde dehydrogenase: AM218_05275.
- Succinate semialdehyde => Succinate. Succinate semialdehyde + NADP+ + H2O <=> Succinate + NADPH + H+ (R00714, EC 1.2.1.16, 1.2.1.79). Catalysed by succinate-semialdehyde dehydrogenase / glutarate-semialdehyde dehydrogenase: AM218_05275.
